AGORA2 Helicobacter pylori GAM250AFi: Cell wall biosynthesis
Organism: Helicobacter pylori GAM250AFi
36 reactions and 26 genes.
Reactions are grouped by the subsystem they have in other AGORA2 strains.

1. R07384 (CDPEAS)
   CMP + 2 H+ + Plasmenylethanolamine <-> 1-Alkenyl-2-acylglycerol + CDP-ethanolamine(1-)  (cytoplasm)
   Genes: HMPREF1411_RS05750 or WP_001948562.1
   MetaNetX MNXR17268

2. Ethanolamine ammonia-lyase (ETHAAL), EC 4.3.1.7
   Ethanolamine -> Acetaldehyde + Ammonium  (cytoplasm)
   Genes: HMPREF1411_RS06125 or WP_000893845.1
   Rhea 15316; KEGG R00749; MetaNetX MNXR97968

3. glucosamine-1-phosphate N-acetyltransferase (G1PACT), EC 2.3.1.157
   Acetyl-CoA + D-Glucosamine 1-phosphate -> N-Acetyl-D-glucosamine 1-phosphate + CoA + H+  (cytoplasm)
   Genes: 1159039.3.1048_5_4.peg
   MetaNetX MNXR2417

4. glutamine synthetase (uaaAgld) (GLNSP1), EC 6.3.1.2
   ATP + Ammonium + Undecaprenyl-diphospho-N-acetylmuramoyl-(N-acetylglucosamine)-L-alanyl-D-glutamyl-L-lysyl-D-alanyl-D-alanine -> ADP + H+ + phosphate + Undecaprenyl-diphospho-N-acetylmuramoyl-(N-acetylglucosamine)-L-alanyl-D-glutaminyl-L-lysyl-D-alanyl-D-alanine  (cytoplasm)
   Genes: HMPREF1411_RS05670
   MetaNetX MNXR83019

5. Hexadecanoyl(palmitoyl)-glycerol-3-phosphate O-acyltransferase (HDG3PACT)
   Glycerol 3-phosphate + fa6coa,Iso-C16:0 CoA Isohexadecanoyl-CoA <-> 1-hexadecanoyl-sn-glycerol 3-phosphate + CoA  (cytoplasm)
   Genes: WP_001877123.1 or (HMPREF1411_RS06530 and HMPREF1411_RS08790)
   MetaNetX MNXR80496

6. phosphoglucosamine mutase (PGAMT), EC 5.4.2.10
   D-Glucosamine 1-phosphate <-> D-Glucosamine 6-phosphate  (cytoplasm)
   Genes: 1159039.3.711_3.peg or 1159039.3.927_3.peg
   MetaNetX MNXR4183

7. Stearoyl-glycerol-3-phosphate O-acyltransferase (SGAT)
   Glycerol 3-phosphate + Stearoyl-CoA (n-C18:0CoA) -> 1-octadecanoyl-sn-glycerol 3-phosphate + CoA  (cytoplasm)
   Genes: WP_001877123.1 or (HMPREF1411_RS06530 and HMPREF1411_RS08790)
   MetaNetX MNXR92341

8. Tetradecanoyl-CoA(myristoyl)-glycerol-3-phosphate O-acyltransferase (TDG3PACT)
   Glycerol 3-phosphate + Tetradecanoyl-CoA (n-C14:0CoA) <-> 1-tetradecanoyl-sn-glycerol 3-phosphate + CoA  (cytoplasm)
   Genes: WP_001877123.1 or (HMPREF1411_RS08790 and HMPREF1411_RS06530)
   MetaNetX MNXR28660

9. DTDP-4-Dehydrorhamnose 3, 5-Epimerase (TDPDRE), EC 5.1.3.13
   dTDP-4-dehydro-6-deoxy-alpha-D-glucose(2-) -> dTDP-4-dehydro-6-deoxy-L-mannose(2-)  (cytoplasm)
   MetaNetX MNXR74752

10. myristoyl-lipoteichoic acid synthesis (n=24), linked, N-acetylglucosamine substituted (TECA5S140), EC 2.7.8.-
   Myristoyllipoteichoic acid (n=24), linked, unsubstituted + 24 UDP-N-acetyl-alpha-D-glucosamine(2-) <-> 24 H+ + Myristoyllipoteichoic acid (n=24), linked, N-acetyl-D-glucosamine + 24 UDP  (cytoplasm)
   Genes: HMPREF1411_RS03825
   MetaNetX MNXR67455

11. palmitoyl-lipoteichoic acid synthesis (n=24), linked, N-acetylglucosamine substituted (TECA5S160), EC 2.7.8.-
   Palmitoyllipoteichoic acid (n=24), linked, unsubstituted + 24 UDP-N-acetyl-alpha-D-glucosamine(2-) <-> 24 H+ + Palmitoyllipoteichoic acid (n=24), linked, N-acetyl-D-glucosamine + 24 UDP  (cytoplasm)
   Genes: HMPREF1411_RS03825
   MetaNetX MNXR67454

12. stearoyl-lipoteichoic acid synthesis (n=24), linked, N-acetylglucosamine substituted (TECA5S180), EC 2.7.8.-
   Stearoyllipoteichoic acid (n=24), linked, unsubstituted + 24 UDP-N-acetyl-alpha-D-glucosamine(2-) <-> 24 H+ + Stearoyllipoteichoic acid (n=24), linked, N-acetyl-D-glucosamine + 24 UDP  (cytoplasm)
   Genes: HMPREF1411_RS03825
   MetaNetX MNXR67456

13. anteisopentadecanoyl-lipoteichoic acid synthesis (n=24), linked, N-acetylglucosamine substituted (TECA5SAI15), EC 2.7.8.-
   Anteisopentadecanoyllipoteichoic acid (n=24), linked, unsubstituted + 24 UDP-N-acetyl-alpha-D-glucosamine(2-) <-> Anteisopentadecanoyllipoteichoic acid (n=24), linked, N-acetyl-D-glucosamine + 24 H+ + 24 UDP  (cytoplasm)
   Genes: HMPREF1411_RS03825
   MetaNetX MNXR67461

14. anteisoheptadecanoyl-lipoteichoic acid synthesis (n=24), linked, N-acetylglucosamine substituted (TECA5SAI17), EC 2.7.8.-
   Anteisoheptadecanoyllipoteichoic acid (n=24), linked, unsubstituted + 24 UDP-N-acetyl-alpha-D-glucosamine(2-) <-> Anteisoheptadecanoyllipoteichoic acid (n=24), linked, N-acetyl-D-glucosamine + 24 H+ + 24 UDP  (cytoplasm)
   Genes: HMPREF1411_RS03825
   MetaNetX MNXR67458

15. isotetradecanoyl-lipoteichoic acid synthesis (n=24), linked, N-acetylglucosamine substituted (TECA5SI14), EC 2.7.8.-
   Isotetradecanoyllipoteichoic acid (n=24), linked, unsubstituted + 24 UDP-N-acetyl-alpha-D-glucosamine(2-) <-> 24 H+ + Isotetradecanoyllipoteichoic acid (n=24), linked, N-acetyl-D-glucosamine + 24 UDP  (cytoplasm)
   Genes: HMPREF1411_RS03825
   MetaNetX MNXR67459

16. isopentadecanoyl-lipoteichoic acid synthesis (n=24), linked, N-acetylglucosamine substituted (TECA5SI15), EC 2.7.8.-
   Isopentadecanoyllipoteichoic acid (n=24), linked, unsubstituted + 24 UDP-N-acetyl-alpha-D-glucosamine(2-) <-> 24 H+ + Isopentadecanoyllipoteichoic acid (n=24), linked, N-acetyl-D-glucosamine + 24 UDP  (cytoplasm)
   Genes: HMPREF1411_RS03825
   MetaNetX MNXR67460

17. isohexadecanoyl-lipoteichoic acid synthesis (n=24), linked, N-acetylglucosamine substituted (TECA5SI16), EC 2.7.8.-
   Isohexadecanoyllipoteichoic acid (n=24), linked, unsubstituted + 24 UDP-N-acetyl-alpha-D-glucosamine(2-) <-> 24 H+ + Isohexadecanoyllipoteichoic acid (n=24), linked, N-acetyl-D-glucosamine + 24 UDP  (cytoplasm)
   Genes: HMPREF1411_RS03825
   MetaNetX MNXR67462

18. isoheptadecanoyl-lipoteichoic acid synthesis (n=24), linked, N-acetylglucosamine substituted (TECA5SI17), EC 2.7.8.-
   Isoheptadecanoyllipoteichoic acid (n=24), linked, unsubstituted + 24 UDP-N-acetyl-alpha-D-glucosamine(2-) <-> 24 H+ + Isoheptadecanoyllipoteichoic acid (n=24), linked, N-acetyl-D-glucosamine + 24 UDP  (cytoplasm)
   Genes: HMPREF1411_RS03825
   MetaNetX MNXR67457

19. UDP-N-acetylenolpyruvoylglucosamine reductase (UAPGR), EC 1.1.1.158
   H+ + NADPH + UDP-N-acetyl-3-O-(1-carboxyvinyl)-D-glucosamine -> NADP+ + UDP-N-acetylmuramate  (cytoplasm)
   Genes: HMPREF1411_RS04910 or WP_001949504.1
   MetaNetX MNXR55988

20. UDP-N-acetylmuramoyl-L-alanine synthetase (UAMAS), EC 6.3.2.8
   L-alanine + ATP + UDP-N-acetylmuramate -> ADP + H+ + phosphate + UDP-N-acetylmuramoyl-L-alanine  (cytoplasm)
   Genes: HMPREF1411_RS05450 or WP_001950259.1
   MetaNetX MNXR55986

21. UDP-N-acetylmuramoyl-L-alanyl-D-glutamate synthetase (UAMAGS), EC 6.3.2.9
   ATP + D-Glutamate + UDP-N-acetylmuramoyl-L-alanine -> ADP + H+ + phosphate + UDP-N-acetylmuramoyl-L-alanyl-D-glutamate  (cytoplasm)
   Genes: HMPREF1411_RS05745 or WP_001949639.1
   MetaNetX MNXR5205

22. UDP-N-acetylmuramoyl-L-alanyl-D-glutamate:L-lysine ligase (AMAGLL)
   ATP + L-lysine + UDP-N-acetylmuramoyl-L-alanyl-D-glutamate <-> ADP + H+ + phosphate + UDP-N-acetylmuramoyl-L-alanyl-alpha-D-glutamyl-L-lysine  (cytoplasm)
   Genes: WP_001949281.1 or HMPREF1411_RS03350

23. UDP-N-acetylmuramoyl-L-alanyl-D-glutamyl-meso-2,6-diaminopimelate synthetase (UAAGDS), EC 6.3.2.13
   meso-2,6-Diaminoheptanedioate + ATP + UDP-N-acetylmuramoyl-L-alanyl-D-glutamate -> ADP + H+ + phosphate + UDP-N-acetylmuramoyl-L-alanyl-D-gamma-glutamyl-meso-2,6-diaminopimelate  (cytoplasm)
   Genes: HMPREF1411_RS08865
   MetaNetX MNXR5186

24. UDP-N-acetylmuramoyl-L-alanyl-D-glutamyl-meso-2,6-diaminopimeloyl-D-alanyl-D-alanine synthetase (UGMDDS), EC 6.3.2.15
   D-Alanyl-D-alanine + ATP + UDP-N-acetylmuramoyl-L-alanyl-D-gamma-glutamyl-meso-2,6-diaminopimelate -> ADP + H+ + phosphate + UDP-N-acetylmuramoyl-L-alanyl-D-glutamyl-meso-2,6-diaminopimeloyl-D-alanyl-D-alanine  (cytoplasm)
   MetaNetX MNXR5251

25. phospho-N-acetylmuramoyl-pentapeptide-transferase (meso-2,6-diaminopimelate) (PAPPT3), EC 2.7.8.13
   Undecaprenyl phosphate + UDP-N-acetylmuramoyl-L-alanyl-D-glutamyl-meso-2,6-diaminopimeloyl-D-alanyl-D-alanine -> Undecaprenyl-diphospho-N-acetylmuramoyl-L-alanyl-D-glutamyl-meso-2,6-diaminopimeloyl-D-alanyl-D-alanine + UMP  (cytoplasm)
   Genes: WP_001948562.1 or HMPREF1411_RS05750
   MetaNetX MNXR4101

26. UDP-N-acetylglucosamine-N-acetylmuramyl-(pentapeptide)pyrophosphoryl-undecaprenol N-acetylglucosamine transferase (UAGPT3), EC 2.4.1.227
   UDP-N-acetyl-alpha-D-glucosamine(2-) + Undecaprenyl-diphospho-N-acetylmuramoyl-L-alanyl-D-glutamyl-meso-2,6-diaminopimeloyl-D-alanyl-D-alanine -> H+ + Undecaprenyl-diphospho-N-acetylmuramoyl-(N-acetylglucosamine)-L-ala-D-glu-meso-2,6-diaminopimeloyl-D-ala-D-ala + UDP  (cytoplasm)
   Genes: HMPREF1411_RS05935 or WP_001949674.1
   MetaNetX MNXR55985

27. glutamine synthetase (uaagmda) (GLNSP3), EC 6.3.1.2
   ATP + Ammonium + Undecaprenyl-diphospho-N-acetylmuramoyl-(N-acetylglucosamine)-L-ala-D-glu-meso-2,6-diaminopimeloyl-D-ala-D-ala -> ADP + H+ + phosphate + Undecaprenyl-diphospho-N-acetylmuramoyl-(N-acetylglucosamine)-L-alanyl-D-glutaminyl-meso-2,6-diaminopimeloyl-D-alanyl-D-alanine  (cytoplasm)
   Genes: HMPREF1411_RS05670
   MetaNetX MNXR83021

28. Peptidoglycan subunit synthesis (PEPGLY)
   Peptidoglycan polymer (n-1 subunits) + H+ + Undecaprenyl-diphospho-N-acetylmuramoyl-(N-acetylglucosamine)-L-ala-D-glu-meso-2,6-diaminopimeloyl-D-ala-D-ala -> Peptidoglycan polymer (n subunits) + CO2 + Undecaprenyl diphosphate  (cytoplasm)
   Genes: HMPREF1411_RS05320
   MetaNetX MNXR67415

29. undecaprenyl-diphosphatase (UDCPDP), EC 3.6.1.27
   H2O + Undecaprenyl diphosphate -> H+ + phosphate + Undecaprenyl phosphate  (cytoplasm)
   MetaNetX MNXR55989

30. UDP-N-acetylglucosamine:undecaprenylphosphate N-acetylglucosamine -1-phosphate transferase (ACGAMT), EC 2.7.8.33
   UDP-N-acetyl-alpha-D-glucosamine(2-) + Undecaprenyl phosphate -> UMP + Undecaprenyl diphospho N-acetyl-glucosamine  (cytoplasm)
   Genes: HMPREF1411_RS03825
   MetaNetX MNXR81467

31. phospho-N-acetylmuramoyl-pentapeptide-transferase (gamma-glutamate) (PAPPT2), EC 2.7.8.13
   UDP-N-acetylmuramoyl-L-alanyl-gamma-D-glutamyl-L-lysyl-D-alanyl-D-alanine + Undecaprenyl phosphate -> Undecaprenyl-diphospho-N-acetylmuramoyl-L-alanyl-gamma-D-glutamyl-L-lysyl-D-alanyl-D-alanine + UMP  (cytoplasm)
   Genes: WP_001948562.1 or HMPREF1411_RS05750
   MetaNetX MNXR55822

32. UDP-N-acetylglucosamine-N-acetylmuramyl-(pentapeptide)pyrophosphoryl-undecaprenol N-acetylglucosamine transferase (UAGPT2), EC 2.4.1.227
   Undecaprenyl-diphospho-N-acetylmuramoyl-L-alanyl-gamma-D-glutamyl-L-lysyl-D-alanyl-D-alanine + UDP-N-acetyl-alpha-D-glucosamine(2-) -> H+ + Undecaprenyl-diphospho-N-acetylmuramoyl-(N-acetylglucosamine)-L-alanyl-gamma-D-glutamyl-L-lysyl-D-alanyl-D-alanine + UDP  (cytoplasm)
   Genes: WP_001949674.1 or HMPREF1411_RS05935
   MetaNetX MNXR55984

33. glutamine synthetase (uaaGgla) (GLNSP2), EC 6.3.1.2
   ATP + Ammonium + Undecaprenyl-diphospho-N-acetylmuramoyl-(N-acetylglucosamine)-L-alanyl-gamma-D-glutamyl-L-lysyl-D-alanyl-D-alanine -> ADP + H+ + phosphate + Undecaprenyl-diphospho-N-acetylmuramoyl-(N-acetylglucosamine)-L-alanyl-D-isoglutaminyl-L-lysyl-D-alanyl-D-alanine  (cytoplasm)
   Genes: HMPREF1411_RS05670
   MetaNetX MNXR83020

34. UDP-N-acetylmuramate:NADP+ oxidoreductase (UAPGRx)
   H+ + NADH + UDP-N-acetyl-3-O-(1-carboxyvinyl)-D-glucosamine -> NAD+ + UDP-N-acetylmuramate  (cytoplasm)
   Genes: WP_001949504.1

35. Undecaprenyl diphosphate synthase (UDCPDPS), EC 2.5.1.31
   Farnesyl diphosphate + 8 Isopentenyl diphosphate -> 8 Diphosphate + Undecaprenyl diphosphate  (cytoplasm)
   Genes: HMPREF1411_RS04130
   MetaNetX MNXR55990

36. URFGTT, EC 2.1.1.-
   2-Octaprenyl-6-methoxy-1,4-benzoquinone + S-Adenosyl-L-methionine -> 2-Octaprenyl-3-methyl-6-methoxy-1,4-benzoquinone + S-Adenosyl-L-homocysteine + H+  (cytoplasm)
   Genes: 1159039.3.818_13.peg
   MetaNetX MNXR56039